Cardiolipin Biosynthesis CL(a-13:0/a-13:0/i-17:0/i-21:0)[rac] (SMP0408074)

Organism: Mus musculus
Category: Metabolite Pathway / Metabolic

Summary
Cardiolipin (CL) is an important component of the inner mitochondrial membrane where it constitutes about 20% of the total lipid composition. It is essential for the optimal function of numerous enzymes that are involved in mitochondrial energy metabolism (Wikipedia). Cardiolipin biosynthesis occurs mainly in the mitochondria, but there also exists an alternative synthesis route for CDP-diacylglycerol that takes place in the endoplasmic reticulum. This second route may supplement this pathway. All membrane-localized enzymes are coloured dark green in the image. First, dihydroxyacetone phosphate (or glycerone phosphate) from glycolysis is used by the cytosolic enzyme glycerol-3-phosphate dehydrogenase [NAD(+)] to synthesize sn-glycerol 3-phosphate. Second, the mitochondrial outer membrane enzyme glycerol-3-phosphate acyltransferase esterifies an acyl-group to the sn-1 position of sn-glycerol 3-phosphate to form 1-acyl-sn-glycerol 3-phosphate (lysophosphatidic acid or LPA). Third, the enzyme 1-acyl-sn-glycerol-3-phosphate acyltransferase converts LPA into phosphatidic acid (PA or 1,2-diacyl-sn-glycerol 3-phosphate) by esterifying an acyl-group to the sn-2 position of the glycerol backbone. PA is then transferred to the inner mitochondrial membrane to continue cardiolipin synthesis. Fourth, magnesium-dependent phosphatidate cytidylyltransferase catalyzes the conversion of PA into CDP-diacylglycerol. Fifth, CDP-diacylglycerol--glycerol-3-phosphate 3-phosphatidyltransferase synthesizes phosphatidylglycerophosphate (PGP). Sixth, phosphatidylglycerophosphatase and protein-tyrosine phosphatase dephosphorylates PGP to form phosphatidylglycerol (PG). Last, cardiolipin synthase catalyzes the synthesis of cardiolipin by transferring a phosphatidyl group from a second CDP-diacylglycerol to PG. It requires a divalent metal cation cofactor.

Reactions among these elements
1. Dihydroxyacetone phosphate + NADH => Glycerol 3-phosphate + NAD; enzyme: Glycerol-3-phosphate dehydrogenase [NAD(+)], cytoplasmic (Gpd1)
2. Anteisotridecanoyl-CoA + Glycerol 3-phosphate => Coenzyme A + LysoPA(a-13:0/0:0); enzyme: Glycerol-3-phosphate acyltransferase
3. LysoPA(a-13:0/0:0) + Anteisotridecanoyl-CoA => PA(a-13:0/a-13:0) + Coenzyme A; enzyme: 1-Acyl-sn-glycerol-3-phosphate acyltransferase epsilon
4. Cytidine triphosphate + PA(a-13:0/a-13:0) => Pyrophosphate + CDP-DG(a-13:0/a-13:0); enzyme: Phosphatidate cytidylyltransferase 2
5. CDP-DG(a-13:0/a-13:0) + Glycerol 3-phosphate => PGP(a-13:0/a-13:0) + Cytidine monophosphate; enzyme: CDP-diacylglycerol--glycerol-3-phosphate 3-phosphatidyltransferase, mitochondrial

Proteins
Glycerol-3-phosphate dehydrogenase [NAD(+)], cytoplasmic (Gpd1, P13707); Glycerol-3-phosphate dehydrogenase [NAD(+)], cytoplasmic (Gpd1, Q5DTS5); 1-Acyl-sn-glycerol-3-phosphate acyltransferase epsilon (Agpat5, Q9D1E8); 1-acyl-sn-glycerol-3-phosphate acyltransferase epsilon (Agpat5, Q8CGN6); Phosphatidate cytidylyltransferase 2 (Cds2, Q99L43); Phosphatidate cytidylyltransferase 2 (Cds2, Q6NSU1); CDP-diacylglycerol--glycerol-3-phosphate 3-phosphatidyltransferase, mitochondrial (Pgs1, Q8BHF7); CDP-diacylglycerol--glycerol-3-phosphate 3-phosphatidyltransferase, mitochondrial (Pgs1, Q8R4R7); Phosphatidylglycerophosphatase and protein-tyrosine phosphatase 1 (Ptpmt1, Q66GT5); Phosphatidylglycerophosphatase and protein-tyrosine phosphatase 1 (Ptpmt1, Q9D622); Glycerol-3-phosphate acyltransferase; Cardiolipin synthase

Genes in the diagram
Gpam, Crls1

Metabolites
Anteisotridecanoyl-CoA; CDP-DG(a-13:0/a-13:0); CDP-DG(i-17:0/i-21:0); Coenzyme A; Cytidine monophosphate; Cytidine triphosphate; Dihydroxyacetone phosphate; Glycerol 3-phosphate; Hydrogen Ion; LysoPA(a-13:0/0:0); NAD; NADH; PA(a-13:0/a-13:0); PG(16:0/16:0); PGP(a-13:0/a-13:0); Phosphate; Pyrophosphate; Water

References
PMID 3027100, PMID 3755721, PMID 3015943, PMID 1721057, PMID 16682971, PMID 16141072